One subsystem of Path2Models BMID000000140708, a genome-scale metabolic model of Brachybacterium faecium (strain ATCC 43885 / DSM 4810 / NCIB 9860): 7 reactions and 3 genes.
The model assigns no subsystems; reactions are grouped by the KEGG pathway of their KEGG reaction, so a group may be only a fragment of its pathway. Arrows are two-way because the pipeline did not curate directions.

1. phenanthrene 9,10-monooxygenase, EC 1.14.13.-
   H2O + 9,10-epoxy-9,10-dihydrophenanthrene + NAD(+) <=> H(+) + NADH(2-) + phenanthrene + dioxygen  (intracellular)
   Genes: Bfae_01780

2. R05655, EC 1.14.13.-
   H2O + 1-phenanthrol + NAD(+) <=> H(+) + NADH(2-) + phenanthrene + dioxygen  (intracellular)
   Genes: Bfae_01780

3. phenanthrene 1,2-monooxygenase, EC 1.14.13.-
   H2O + 1,2-epoxy-1,2-dihydrophenanthrene + NAD(+) <=> H(+) + NADH(2-) + phenanthrene + dioxygen  (intracellular)
   Genes: Bfae_01780

4. Protocatechuate:oxygen 3,4-oxidoreductase (decyclizing), EC 1.13.11.3
   2 H(+) + 3-carboxy-cis,cis-muconate(3-) <=> 3,4-dihydroxybenzoate + dioxygen  (intracellular)

5. R05657, EC 2.1.1.-
   1-phenanthrol + CH3-R <=> L-argininium(1+) + 1-methoxyphenanthrene  (intracellular)
   Genes: Bfae_14530 or Bfae_15820

6. R09180, EC 2.1.1.-
   CH3-R + 1-Hydroxy-6-methoxypyrene <=> 1,6-Dimethoxypyrene + L-argininium(1+)  (intracellular)
   Genes: Bfae_14530 or Bfae_15820

7. R09177, EC 2.1.1.-
   H(+) + S-adenosyl-L-homocysteine + 1-Methoxypyrene <=> S-adenosyl-L-methionine + 1-Hydroxypyrene  (intracellular)
   Genes: Bfae_14530 or Bfae_15820

Genes: Bfae_01780, Bfae_14530, Bfae_15820

Subsystem: Polycyclic aromatic hydrocarbon degradation